One subsystem of bin_022 (David-Lee86/min-com-choc), a genome-scale metabolic model of an organism or community that the file does not name: 3 reactions and 2 genes.

reaction | equation | compartment | EC | gene rule | PMID
S-Adenosyl-L-homocysteine hydrolase | S-adenosyl-L-homocysteine + H2O => L-homocysteine + adenosine | cytosol | - | bin_022_contig33_77662_78978_+ | -
5-methyltetrahydropteroyltri-L-glutamate:L-homocysteine S-methyltransferase | 5-methyltetrahydropteroyl tri-L-glutamate + L-homocysteine => tetrahydropteroyl tri-L-glutamate + L-methionine | cytosol | - | - | -
ATP:L-methione S-adenosyltransferase | ATP + L-methionine + H2O => S-adenosyl-L-methionine + phosphate + diphosphate | cytosol | - | bin_022_contig118_21986_23170_+ | -

Subsystem: S-adenosyl-L-methionine cycle II